Glutathione metabolism in Streptococcus nov ERR2221358
Subsystem of AGORA2 Streptococcus nov ERR2221358, a genome-scale metabolic model of Streptococcus nov ERR2221358, version 2.01. It holds 4 reactions and 4 genes.

reaction | equation | compartment | EC | gene rule | PMID
Alanyl Aminopeptidase (Cys-Gly) | L-cysteinylglycine + H2O => L-cysteine + Glycine | cytosol | 3.4.11.1, 3.4.11.2, 3.4.11.23, 3.4.13.-, 3.4.13.18 | ERR2221358.contigs.RAST.CDS.253 or ERR2221358.contigs.RAST.CDS.1305 | -
Gamma-Glutamylcysteine Synthetase | ATP + L-cysteine + L-glutamate => ADP + gamma-L-Glutamyl-L-cysteine + H+ + phosphate | cytosol | 6.3.2.2 | ERR2221358.contigs.RAST.CDS.1095 | -
Glutathione Synthetase | ATP + gamma-L-Glutamyl-L-cysteine + Glycine => ADP + Reduced glutathione + H+ + phosphate | cytosol | 6.3.2.3 | ERR2221358.contigs.RAST.CDS.1095 | -
glutathione disulfide reductase | 2 Reduced glutathione + NADP+ <=> Oxidized glutathione + H+ + NADPH | cytosol | 1.8.1.7 | ERR2221358.contigs.RAST.CDS.764 | -

Genes: ERR2221358.contigs.RAST.CDS.253, ERR2221358.contigs.RAST.CDS.1305, ERR2221358.contigs.RAST.CDS.1095, ERR2221358.contigs.RAST.CDS.764